One subsystem of Gut microbiome atlas model msp_0467, a genome-scale metabolic model of Firmicutes bacterium CAG:94 (metagenomic species pangenome msp_0467): 15 reactions.
The model file names no subsystems; reactions are grouped by the subsystem or pathway that their identifiers have in BiGG, VMH, KEGG or MetaCyc, so a group may be only a fragment of its pathway.

1. ATP:D-ribose 5-phosphotransferase, EC 2.7.1.15
   ATP + D-Ribose -> ADP + ribose-5-phosphate  (cytosol)

2. ATP:D-ribose-5-phosphate pyrophosphotransferase, EC 2.7.6.1
   ATP + ribose-5-phosphate -> AMP + PRPP  (cytosol)

3. D-Ribose-5-phosphate ketol-isomerase, EC 5.3.1.6
   ribose-5-phosphate <-> D-Ribulose5-phosphate  (cytosol)

4. D-Ribulose-5-phosphate 3-epimerase, EC 5.1.3.1
   D-Ribulose5-phosphate <-> D-Xylulose5-phosphate  (cytosol)

5. D-Xylulose 5-phosphate D-glyceraldehyde-3-phosphate-lyase, EC 4.1.2.9
   Phosphate + H+ + D-Xylulose5-phosphate -> H2O + Glyceraldehyde3-phosphate + Acetylphosphate  (cytosol)

6. 2-Deoxy-D-ribose-5-phosphate acetaldehyde-lyase, EC 4.1.2.4
   deoxyribose-5-phosphate <-> Acetaldehyde + Glyceraldehyde3-phosphate  (cytosol)

7. Sedoheptulose-7-phosphate:D-glyceraldehyde-3-phosphate, EC 2.2.1.1
   Glyceraldehyde3-phosphate + Sedoheptulose7-phosphate -> ribose-5-phosphate + D-Xylulose5-phosphate  (cytosol)

8. D-Ribose 1,5-phosphomutase, EC 5.4.2.2, 5.4.2.7
   Ribose 1-phosphate <-> ribose-5-phosphate  (cytosol)

9. 2-dehydro-3-deoxy-D-gluconate-6-phosphate, EC 4.1.2.14
   2-Keto-3-deoxy-6-phosphogluconate <-> Pyruvate + Glyceraldehyde3-phosphate  (cytosol)

10. beta-D-Glucose:NAD+ 1-oxoreductase, EC 1.1.1.47
   NAD + beta-D-Glucose <-> NADH + H+ + Gluconolactone  (cytosol)

11. beta-D-Glucose:NADP+ 1-oxoreductase, EC 1.1.1.47
   NADP + beta-D-Glucose <-> NADPH + H+ + Gluconolactone  (cytosol)

12. ATP:2-dehydro-3-deoxy-D-gluconate 6-phosphotransferase, EC 2.7.1.45
   ATP + 2-keto-3-deoxygluconate -> ADP + 2-Keto-3-deoxy-6-phosphogluconate  (cytosol)

13. 2-Deoxy-D-ribose 1-phosphate 1,5-phosphomutase, EC 5.4.2.7
   deoxyribose-1-phosphate <-> deoxyribose-5-phosphate  (cytosol)

14. Deoxyribokinase, EC 2.7.1.15
   ADP + deoxyribose-5-phosphate <-> ATP + Thyminose  (cytosol)

15. glycerate kinase, EC 2.7.1.31
   ATP + Glycerate -> ADP + 2-Phospho-D-glycerate  (cytosol)

Subsystem: Pentose phosphate pathway